AGORA2 Vibrio parahaemolyticus 10329: Vitamin B6 metabolism
Organism: Vibrio parahaemolyticus 10329
13 reactions and 11 genes.

reaction | equation | compartment | EC | gene rule | PMID
E4PD: Erythrose 4-phosphate dehydrogenase | D-Erythrose 4-phosphate + Water + Nicotinamide adenine dinucleotide <-> 4-Phospho-D-erythronate + 2 proton + Nicotinamide adenine dinucleotide - reduced | cytosol | 1.2.1.72 | (LG43_RS09345 or LG43_RS02465) or LG43_RS00225 | -
PERD: Erythronate 4-phosphate (4per) dehydrogenase | 4-Phospho-D-erythronate + Nicotinamide adenine dinucleotide <-> proton + Nicotinamide adenine dinucleotide - reduced + 2-Oxo-3-hydroxy-4-phosphobutanoate | cytosol | 1.1.1.290 | LG43_RS02290 | -
OHPBAT: O-Phospho-4-hydroxy-L-threonine:2-oxoglutarate aminotransferase | L-glutamate + 2-Oxo-3-hydroxy-4-phosphobutanoate <-> 2-Oxoglutarate + O-Phospho-4-hydroxy-L-threonine | cytosol | 2.6.1.52 | LG43_RS05975 | -
4HTHRS: 4-Hydroxy-L-threonine synthase | Water + O-Phospho-4-hydroxy-L-threonine -> 4-Hydroxy-L-threonine + hydrogenphosphate | cytosol | 4.2.3.1 | LG43_RS12620 | -
PHTHRDH: NAD-dependent threonine 4-phosphate dehydrogenase | Nicotinamide adenine dinucleotide + O-Phospho-4-hydroxy-L-threonine <-> 2-Amino-3-oxo-4-phosphonooxybutyrate + proton + Nicotinamide adenine dinucleotide - reduced | cytosol | 1.1.1.262 | LG43_RS11980 | -
PDX5PSYN: pyridoxine 5-phosphate synthase | 3-Amino-2-oxopropyl phosphate + 1-deoxy-D-xylulose 5-phosphate -> 2 Water + proton + Pyridoxine 5-phosphate + hydrogenphosphate | cytosol | 2.6.99.2 | LG43_RS00370 | -
PDX5PO: Pyridoxine 5-Phosphate Oxidase | O2 + Pyridoxine 5-phosphate -> Hydrogen peroxide + Pyridoxal 5-phosphate | cytosol | 1.4.3.5 | LG43_RS22260 | -
PDX5PO2: pyridoxine 5-phosphate oxidase (anaerboic | Nicotinamide adenine dinucleotide + Pyridoxine 5-phosphate -> proton + Nicotinamide adenine dinucleotide - reduced + Pyridoxal 5-phosphate | cytosol | 1.4.3.5 | - | -
PLPS: Pyridoxine biosynthesis glutamine amidotransferase | Glyceraldehyde 3-phosphate + L-glutamine + D-ribulose 5-phosphate(2-) -> L-glutamate + 3 Water + proton + hydrogenphosphate + Pyridoxal 5-phosphate | cytosol | 2.4.2.- | - | -
PYDAMK: Pyridoxamine Kinase | ATP + Pyridoxamine -> ADP + proton + Pyridoxamine 5-phosphate | cytosol | 2.7.1.35 | LG43_RS21800 or LG43_RS05075 | -
PYAM5POr: Pyridoxamine 5-Phosphate Oxidase | Water + O2 + Pyridoxamine 5-phosphate -> Hydrogen peroxide + Ammonium + Pyridoxal 5-phosphate | cytosol | 1.4.3.5 | LG43_RS22260 | -
PYDXK: Pyridoxal Kinase | ATP + Pyridoxal -> ADP + proton + Pyridoxal 5-phosphate | cytosol | 2.7.1.35 | LG43_RS21800 or LG43_RS05075 | -
PYDXNK: Pyridoxine Kinase | ATP + Pyridoxine -> ADP + proton + Pyridoxine 5-phosphate | cytosol | 2.7.1.35 | LG43_RS05075 or LG43_RS21800 | -

Genes: LG43_RS12620, LG43_RS09345, LG43_RS02465, LG43_RS00225, LG43_RS05975, LG43_RS22260, LG43_RS00370, LG43_RS02290, LG43_RS11980, LG43_RS21800, LG43_RS05075